# Cardiolipin Biosynthesis CL(11:0/i-17:0/i-21:0/i-24:0) (SMP0262951)

Organism: Mus musculus
Category: Metabolite Pathway / Metabolic

## Summary
Cardiolipin (CL) is an important component of the inner mitochondrial membrane where it constitutes about 20% of the total lipid composition. It is essential for the optimal function of numerous enzymes that are involved in mitochondrial energy metabolism (Wikipedia). Cardiolipin biosynthesis occurs mainly in the mitochondria, but there also exists an alternative synthesis route for CDP-diacylglycerol that takes place in the endoplasmic reticulum. This second route may supplement this pathway. All membrane-localized enzymes are coloured dark green in the image. First, dihydroxyacetone phosphate (or glycerone phosphate) from glycolysis is used by the cytosolic enzyme glycerol-3-phosphate dehydrogenase [NAD(+)] to synthesize sn-glycerol 3-phosphate. Second, the mitochondrial outer membrane enzyme glycerol-3-phosphate acyltransferase esterifies an acyl-group to the sn-1 position of sn-glycerol 3-phosphate to form 1-acyl-sn-glycerol 3-phosphate (lysophosphatidic acid or LPA). Third, the enzyme 1-acyl-sn-glycerol-3-phosphate acyltransferase converts LPA into phosphatidic acid (PA or 1,2-diacyl-sn-glycerol 3-phosphate) by esterifying an acyl-group to the sn-2 position of the glycerol backbone. PA is then transferred to the inner mitochondrial membrane to continue cardiolipin synthesis. Fourth, magnesium-dependent phosphatidate cytidylyltransferase catalyzes the conversion of PA into CDP-diacylglycerol. Fifth, CDP-diacylglycerol--glycerol-3-phosphate 3-phosphatidyltransferase synthesizes phosphatidylglycerophosphate (PGP). Sixth, phosphatidylglycerophosphatase and protein-tyrosine phosphatase dephosphorylates PGP to form phosphatidylglycerol (PG). Last, cardiolipin synthase catalyzes the synthesis of cardiolipin by transferring a phosphatidyl group from a second CDP-diacylglycerol to PG. It requires a divalent metal cation cofactor.

## References
PMID 3027100, PMID 3755721, PMID 3015943, PMID 1721057, PMID 16682971, PMID 16141072